Histidine metabolism in Homo sapiens
Subsystem of workspace (SysBioChalmers/LiverCellMetabolismSimulation), a genome-scale metabolic model of Homo sapiens. It holds 17 reactions and 53 genes.

1. HMR_4426, EC 2.3.1.88
   acetylcarnosine + CoA <-> acetyl-CoA + carnosine  (cytosol)
   Genes: NAA10 or NAA60 or NAA30 or NAA11 or NAA15 or NAA20

2. HMR_5338, EC 2.3.1.199
   acetyl-CoA + S-[2-carboxy-1-(1H-imidazol-4-yl)ethyl]-L-cysteine -> CoA + N-acetyl-S-[2-carboxy-1-(1H-imidazol-4-yl)ethyl]-L-cysteine  (cytosol)
   Genes: ELOVL5 or ELOVL1 or ELOVL4 or ELOVL3 or ELOVL7 or ELOVL6 or ELOVL2

3. HMR_5339, EC 3.5.1.-
   H2O + N-acetyl-S-[2-carboxy-1-(1H-imidazol-4-yl)ethyl]-L-cysteine <-> acetate + S-[2-carboxy-1-(1H-imidazol-4-yl)ethyl]-L-cysteine  (cytosol)
   Genes: SIRT2 or SIRT6 or ACER3 or SIRT1 or SIRT5 or OARD1 or ACY3 or MACROD1 or NAAA or SIRT3 or NTAQ1 or NTAN1 or MACROD2 or SIRT7

4. HMR_5336, EC 3.5.1.-
   2 H+ + H2O + S-[2-carboxy-1-(1H-imidazol-4-yl)ethyl]glutathione <-> glutamate + glycine + S-[2-carboxy-1-(1H-imidazol-4-yl)ethyl]-L-cysteine  (cytosol)
   Genes: SIRT2 or SIRT6 or ACER3 or SIRT1 or SIRT5 or OARD1 or ACY3 or MACROD1 or NAAA or SIRT3 or NTAQ1 or NTAN1 or MACROD2 or SIRT7

5. HMR_4658, EC 2.1.2.5
   5-formiminotetrahydrofolate + glutamate <-> N-formimino-L-glutamate + THF  (cytosol)
   Genes: FTCD

6. HMR_5340, EC 3.5.1.-
   H+ + H2O + S-[2-carboxy-1-(1H-imidazol-4-yl)ethyl]-L-cysteine -> NH4+ + S-[2-carboxy-1-(1H-imidazol-4-yl)ethyl]-3-thiolactate  (cytosol)
   Genes: SIRT2 or SIRT6 or ACER3 or SIRT1 or SIRT5 or OARD1 or ACY3 or MACROD1 or NAAA or SIRT3 or NTAQ1 or NTAN1 or MACROD2 or SIRT7

7. HMR_4428, EC 4.1.1.22, 4.1.1.28
   histidine -> CO2 + histamine  (cytosol)
   Genes: DDC or HDC

8. HMR_4429, EC 2.1.1.8
   histamine + SAM -> N-methylhistamine + SAH  (cytosol)
   Genes: HNMT

9. HMR_4430, EC 1.4.3.4
   H2O + N-methylhistamine + O2 -> H2O2 + methylimidazole-acetaldehyde + NH3  (cytosol)
   Genes: AOC1 or MAOB or AOC3 or AOC2 or MAOA

10. HMR_4431, EC 1.2.1.5
   H2O + methylimidazole-acetaldehyde + NAD+ -> H+ + methylimidazoleacetic acid + NADH  (cytosol)
   Genes: ALDH3B1 or ALDH3A1 or ALDH3B2 or ALDH1A3

11. HMR_8783, EC 1.4.3.6, 1.4.3.21, 1.4.3.22
   H2O + histamine + O2 -> H2O2 + imidazole-4-acetaldehyde + NH3  (cytosol)
   Genes: AOC1 or AOC3 or AOC2

12. HMR_8784, EC 1.2.1.3
   H2O + imidazole-4-acetaldehyde + NAD+ -> H+ + imidazole-4-acetate + NADH  (cytosol)
   Genes: ALDH3A2 or ALDH2 or ALDH1B1 or ALDH9A1 or ALDH7A1

13. HMR_4437, EC 4.3.1.3
   histidine -> NH3 + urocanate  (cytosol)
   Genes: HAL

14. HMR_4712, EC 4.2.1.49
   H2O + urocanate -> 4-imidazolone-5-propanoate  (cytosol)
   Genes: UROC1

15. HMR_4660, EC 3.5.2.7
   4-imidazolone-5-propanoate + H2O -> N-formimino-L-glutamate  (cytosol)
   Genes: AMDHD1

16. HMR_5337, EC 2.5.1.-
   GSH + urocanate <-> S-[2-carboxy-1-(1H-imidazol-4-yl)ethyl]glutathione  (cytosol)
   Genes: COX10 or ARID4B or DHDDS or UBIAD1 or TYW2

17. HMR_8786, EC 1.2.1.4, 1.2.1.5
   H2O + imidazole-4-acetaldehyde + NAD+ -> H+ + imidazole-4-acetate + NADH  (mitochondrion)
   Genes: ALDH2 or ALDH1B1 or ALDH7A1

Genes: NAA10, NAA60, NAA30, NAA11, NAA15, NAA20, DDC, HDC, HNMT, AOC1, MAOB, AOC3, AOC2, MAOA, ALDH3B1, ALDH3A1, ALDH3B2, ALDH1A3, HAL, FTCD, AMDHD1, UROC1, SIRT2, SIRT6, ACER3, SIRT1, SIRT5, OARD1, ACY3, MACROD1, NAAA, SIRT3, NTAQ1, NTAN1, MACROD2, SIRT7, COX10, ARID4B, DHDDS, UBIAD1, TYW2, ELOVL5, ELOVL1, ELOVL4, ELOVL3, ELOVL7, ELOVL6, ELOVL2, ALDH3A2, ALDH2, ALDH1B1, ALDH9A1, ALDH7A1